Path2Models BMID000000141131: Retinol metabolism
Organism: Mahella australiensis (strain DSM 15567 / CIP 107919 / 50-1 BON)
2 reactions and 1 gene.
The model assigns no subsystems; reactions are grouped by the KEGG pathway of their KEGG reaction, so a group may be only a fragment of its pathway. Arrows are two-way because the pipeline did not curate directions.

- H(+) + NADH(2-) + retinal <=> all-trans-retinol + NAD(+) in the intracellular. retinol:NAD+ oxidoreductase (EC 1.1.1.1, 1.1.1.105), encoded by Mahau_2786.
- H(+) + retinal + NADPH <=> all-trans-retinol + NADP(+) in the intracellular. retinol: NADP+ oxidoreductase (EC 1.1.1.-, 1.1.1.105, 1.1.1.300), encoded by Mahau_2786.